AGORA 1.03 Brevibacterium linens BL2: Oxidative phosphorylation
Organism: Brevibacterium linens BL2
5 reactions and 7 genes.

1. Cytochrome Cbb3 oxidase (Ubiquinol)
   4 H+ [cytosol] + 0.5 O2 [cytosol] + Ubiquinol-8 [cytosol] => H2O [cytosol] + 4 H+ [extracellular space] + Ubiquinone-8 [cytosol]
   Genes: 321955.3.peg.2835 and 321955.3.peg.2841 and 321955.3.peg.2842

2. cytochrome-c oxidase (2 protons)
   2 Ferrocytochrome C + 2 H+ + 0.5 O2 => 2 Ferricytochrome c + H2O  (cytosol)
   Genes: g.878.peg.2283 or g.878.peg.2419 or g.878.peg.2942

3. cytochrome-c oxidase (H+/e- = 2), EC 1.9.3.1
   2 Ferrocytochrome C [cytosol] + 6 H+ [cytosol] + 0.5 O2 [cytosol] => 2 Ferricytochrome c [cytosol] + H2O [cytosol] + 4 H+ [extracellular space]
   Genes: g.878.peg.2283 and g.878.peg.2419 and g.878.peg.2942 and unknown gene

4. Cytochrome oxidase, proton pump (Menaquinol)
   4 H+ [cytosol] + Menaquinol 8 [cytosol] + 0.5 O2 [cytosol] => H2O [cytosol] + 4 H+ [extracellular space] + Menaquinone 8 [cytosol]
   Genes: 321955.3.peg.2835 and 321955.3.peg.2841 and 321955.3.peg.2842

5. Inorganic Diphosphatase, EC 3.6.1.1
   H2O + Diphosphate => H+ + 2 phosphate  (cytosol)
   Genes: g.878.peg.701